D-myo-inositol (1,4,5)-trisphosphate degradation in Phenylobacterium zucineum
Subsystem of Phenylobacterium-zucineum (paromita98/RECONSTRUCTION-OF-GENOME-SCALE-METABOLIC-MODEL), a genome-scale metabolic model of Phenylobacterium zucineum. It holds 7 reactions and 1 gene.

1. 1D-myo-Inositol 1-phosphate phosphohydrolase (rxn00881_c0), EC 3.1.3.25
   H2O + Inositol 1-phosphate => Phosphate + L-Inositol  (cytosol)

2. 1D-myo-Inositol 4-phosphate phosphohydrolase (rxn00882_c0), EC 3.1.3.25
   H2O + Inositol 4-phosphate => Phosphate + L-Inositol  (cytosol)

3. 1D-myo-Inositol 3-phosphate phosphohydrolase (rxn00883_c0), EC 3.1.3.25
   H2O + Inositol 3-phosphate => Phosphate + L-Inositol  (cytosol)

4. myo-inositol-phosphate phosphohydrolase (rxn07243_c0), EC 3.1.3.25
   H2O + myo-Inositol phosphate => Phosphate + L-Inositol  (cytosol)

5. RXN-10953 (rxn21253_c0), EC 3.1.3.25
   H2O + L-myo-Inositol 5-phosphate => H+ + Phosphate + L-Inositol  (cytosol)

6. RXN-10949 (rxn21254_c0), EC 3.1.3.25
   H2O + (1R,2R,3R,4R,5R,6S)-2,3,4,5,6-pentahydroxycyclohexyl phosphate => Phosphate + L-Inositol  (cytosol)

7. myo-Inositol Synthesis (rxn33927_c0), EC 5.5.1.4
   H2O + D-glucose-6-phosphate => Phosphate + L-Inositol  (cytosol)
   Genes: NC_011144_1_2343331_2344407